Phosphotransferase system (PTS) - Listeria monocytogenes SLCC2540 (serotype 3b)
KEGG pathway lmot02060
Organism: Listeria monocytogenes SLCC2540 (serotype 3b) (Prokaryotes > Bacteria > Bacilli > Listeria)
Derived from the reference map by orthology, which does not show that the pathway is active here.
Class: Environmental Information Processing > Membrane transport

Interactions and regulation (reference wiring, genes placed by orthology)
* ptsI activates ptsH by phosphorylation.
* ptsH activates LMOSLCC2540_1017 [crr], LMOSLCC2540_1740 [scrA], LMOSLCC2540_0027 [bglF]/LMOSLCC2540_1035 [bglF]/LMOSLCC2540_2825 [bglF], the complex of treB + LMOSLCC2540_1017 [crr], the complex of celB group (celB, LMOSLCC2540_0040 [celB], LMOSLCC2540_0313 [celB], LMOSLCC2540_0387 [celB], LMOSLCC2540_0874 [celB], LMOSLCC2540_0915 [celB], LMOSLCC2540_2725 [celB], LMOSLCC2540_2760 [celB], LMOSLCC2540_2816 [celB], LMOSLCC2540_2836 [celB]) + LMOSLCC2540_0314 [celA] group (LMOSLCC2540_0314 [celA], LMOSLCC2540_0388 [celA], LMOSLCC2540_0873 [celA], LMOSLCC2540_0914 [celA], LMOSLCC2540_1092 [celA], LMOSLCC2540_1803 [celA], LMOSLCC2540_2408 [celA], LMOSLCC2540_2724 [celA], LMOSLCC2540_2815 [celA], LMOSLCC2540_2835 [celA]) + LMOSLCC2540_0316 [celC] group (LMOSLCC2540_0316 [celC], LMOSLCC2540_0872 [celC], LMOSLCC2540_0916 [celC], LMOSLCC2540_1802 [celC], LMOSLCC2540_2357 [celC], LMOSLCC2540_2726 [celC], LMOSLCC2540_2818 [celC], LMOSLCC2540_2833 [celC]), mtlA/LMOSLCC2540_2847 [cmtB], the complex of manN/LMOSLCC2540_0024 [manZ]/LMOSLCC2540_0780 [manZ] + manM/LMOSLCC2540_0023 [manY]/LMOSLCC2540_0781 [manY] + manL group (manL, LMOSLCC2540_0021 [manXa], LMOSLCC2540_0783 [manXa], LMOSLCC2540_2071 [manXa]), the complex of LMOSLCC2540_0548 [srlE] + LMOSLCC2540_0547 [srlB] + LMOSLCC2540_0549 [srlA], the complex of LMOSLCC2540_0513 [gatB]/LMOSLCC2540_2192 [gatB]/LMOSLCC2540_2707 [gatB] + LMOSLCC2540_0514 [gatC]/LMOSLCC2540_2191 [gatC]/LMOSLCC2540_2706 [gatC] + LMOSLCC2540_0509 [gatA]/LMOSLCC2540_2193 [gatA]/LMOSLCC2540_2708 [gatA], the complex of LMOSLCC2540_2689 [ulaA] + LMOSLCC2540_2691 [ulaC] + LMOSLCC2540_2690 [ulaB] and the complex of LMOSLCC2540_2074 [gfrD] + LMOSLCC2540_2075 [gfrC] + LMOSLCC2540_2076 [gfrB] by phosphorylation.
* LMOSLCC2540_1017 [crr] is linked to D-Glucose 6-phosphate (relation type not given).
* The complex of manN/LMOSLCC2540_0024 [manZ]/LMOSLCC2540_0780 [manZ] + manM/LMOSLCC2540_0023 [manY]/LMOSLCC2540_0781 [manY] + manL group is linked to D-Mannose 6-phosphate (relation type not given).
* LMOSLCC2540_1017 [crr] is linked to Maltose 6'-phosphate/D-Glucose 6-phosphate (relation type not given).
* The complex of LMOSLCC2540_2074 [gfrD] + LMOSLCC2540_2075 [gfrC] + LMOSLCC2540_2076 [gfrB] is linked to Fructoselysine 6-phosphate/Glucoselysine-6-phosphate (relation type not given).
* LMOSLCC2540_0027 [bglF]/LMOSLCC2540_1035 [bglF]/LMOSLCC2540_2825 [bglF] is linked to Arbutin 6-phosphate/Salicin 6-phosphate (relation type not given).
* LMOSLCC2540_1740 [scrA] is linked to Sucrose 6-phosphate (relation type not given).
* LMOSLCC2540_1017 [crr] is linked to Arbutin 6-phosphate/Salicin 6-phosphate/6-Phospho-beta-D-glucosyl-(1,4)-D-glucose (relation type not given).
* LMOSLCC2540_1017 [crr] is linked to N-Acetylmuramic acid 6-phosphate (relation type not given).
* The complex of treB + LMOSLCC2540_1017 [crr] is linked to alpha,alpha'-Trehalose 6-phosphate (relation type not given).
* The complex of LMOSLCC2540_0513 [gatB]/LMOSLCC2540_2192 [gatB]/LMOSLCC2540_2707 [gatB] + LMOSLCC2540_0514 [gatC]/LMOSLCC2540_2191 [gatC]/LMOSLCC2540_2706 [gatC] + LMOSLCC2540_0509 [gatA]/LMOSLCC2540_2193 [gatA]/LMOSLCC2540_2708 [gatA] is linked to Galactitol 1-phosphate (relation type not given).
* The complex of LMOSLCC2540_0548 [srlE] + LMOSLCC2540_0547 [srlB] + LMOSLCC2540_0549 [srlA] is linked to Sorbitol 6-phosphate (relation type not given).
* mtlA/LMOSLCC2540_2847 [cmtB] is linked to D-Mannitol 1-phosphate (relation type not given).
* The complex of LMOSLCC2540_2689 [ulaA] + LMOSLCC2540_2691 [ulaC] + LMOSLCC2540_2690 [ulaB] is linked to L-Ascorbate 6-phosphate (relation type not given).
* The complex of celB group + LMOSLCC2540_0314 [celA] group + LMOSLCC2540_0316 [celC] group is linked to N,N'-Diacetylchitobiose 6'-phosphate/6-Phospho-beta-D-glucosyl-(1,4)-D-glucose (relation type not given).
* ptsH activates fruA group (fruA, LMOSLCC2540_0371 [fruA], LMOSLCC2540_0422 [fruA], LMOSLCC2540_0447 [fruA], LMOSLCC2540_2232 [fruA], LMOSLCC2540_2786 [fruA], LMOSLCC2540_0421 [fruAb], LMOSLCC2540_0446 [fruAb], LMOSLCC2540_2233 [fruAb], LMOSLCC2540_0370 [fruB], LMOSLCC2540_0420 [fruB], LMOSLCC2540_0445 [fruB], LMOSLCC2540_0637 [fruB], LMOSLCC2540_2234 [fruB]) by phosphorylation.
* D-Glucose is linked to LMOSLCC2540_1017 [crr] (relation type not given).
* D-Mannose is linked to the complex of manN/LMOSLCC2540_0024 [manZ]/LMOSLCC2540_0780 [manZ] + manM/LMOSLCC2540_0023 [manY]/LMOSLCC2540_0781 [manY] + manL group (relation type not given).
* fruB/LMOSLCC2540_2190 [fruK] is linked to beta-D-Fructose 1,6-bisphosphate (relation type not given).
* Maltose/D-Glucose is linked to LMOSLCC2540_1017 [crr] (relation type not given).
* Fructoselysine/Glucoselysine is linked to the complex of LMOSLCC2540_2074 [gfrD] + LMOSLCC2540_2075 [gfrC] + LMOSLCC2540_2076 [gfrB] (relation type not given).
* Sucrose is linked to LMOSLCC2540_1740 [scrA] (relation type not given).
* Arbutin/Salicin is linked to LMOSLCC2540_0027 [bglF]/LMOSLCC2540_1035 [bglF]/LMOSLCC2540_2825 [bglF] (relation type not given).
* Arbutin/Salicin/Cellobiose is linked to LMOSLCC2540_1017 [crr] (relation type not given).
* alpha,alpha-Trehalose is linked to the complex of treB + LMOSLCC2540_1017 [crr] (relation type not given).
* N-Acetylmuramate is linked to LMOSLCC2540_1017 [crr] (relation type not given).
* D-Sorbitol is linked to the complex of LMOSLCC2540_0548 [srlE] + LMOSLCC2540_0547 [srlB] + LMOSLCC2540_0549 [srlA] (relation type not given).
* Galactitol is linked to the complex of LMOSLCC2540_0513 [gatB]/LMOSLCC2540_2192 [gatB]/LMOSLCC2540_2707 [gatB] + LMOSLCC2540_0514 [gatC]/LMOSLCC2540_2191 [gatC]/LMOSLCC2540_2706 [gatC] + LMOSLCC2540_0509 [gatA]/LMOSLCC2540_2193 [gatA]/LMOSLCC2540_2708 [gatA] (relation type not given).
* Mannitol is linked to mtlA/LMOSLCC2540_2847 [cmtB] (relation type not given).
* Ascorbate is linked to the complex of LMOSLCC2540_2689 [ulaA] + LMOSLCC2540_2691 [ulaC] + LMOSLCC2540_2690 [ulaB] (relation type not given).
* Cellobiose/Chitobiose is linked to the complex of celB group + LMOSLCC2540_0314 [celA] group + LMOSLCC2540_0316 [celC] group (relation type not given).

Genes
* ptsI (LMOSLCC2540_1003): phosphoenolpyruvate-protein phosphotransferase [K08483; EC 2.7.3.9]
* ptsH (LMOSLCC2540_1002): phosphocarrier protein [K02784]
* LMOSLCC2540_1017: PTS system, glucose-specific, IIA component [K02777; EC 2.7.1.-]
* LMOSLCC2540_1740: PTS system, sucrose-specific, IIBC component [K02810; EC 2.7.1.211]
* LMOSLCC2540_0027: PTS system, beta-glucoside-specific, IIABC component [K02757; EC 2.7.1.-]
* LMOSLCC2540_1035: PTS system, beta-glucoside-specific, IIABC component [K02757; EC 2.7.1.-]
* LMOSLCC2540_2825: PTS system, beta-glucoside-specific, IIABC component [K02757; EC 2.7.1.-]
* treB (LMOSLCC2540_1306): PTS system, trehalose-specific, IIBC component [K02819; EC 2.7.1.201]
* LMOSLCC2540_2847: PTS system, mannitol-specific, IIA component [K02798; EC 2.7.1.197]
* mtlA (LMOSLCC2540_2849): PTS system, mannitol-specific, IIBC component [K02800; EC 2.7.1.197]
* LMOSLCC2540_0316: PTS system, IIA component [K02759; EC 2.7.1.196, 2.7.1.205]
* LMOSLCC2540_0872: PTS system, beta-glucoside-specific, IIA component [K02759; EC 2.7.1.196, 2.7.1.205]
* LMOSLCC2540_0916: PTS system, cellobiose-specific, IIA component [K02759; EC 2.7.1.196, 2.7.1.205]
* LMOSLCC2540_1802: PTS system, beta-glucoside-specific, IIA component [K02759; EC 2.7.1.196, 2.7.1.205]
* LMOSLCC2540_2357: PTS system, beta-glucoside-specific, IIA component [K02759; EC 2.7.1.196, 2.7.1.205]
* LMOSLCC2540_2726: PTS system, beta-glucoside-specific, IIA component [K02759; EC 2.7.1.196, 2.7.1.205]
* LMOSLCC2540_2818: PTS system, cellobiose-specific, IIA component [K02759; EC 2.7.1.196, 2.7.1.205]
* LMOSLCC2540_2833: PTS system, beta-glucoside-specific, IIA component [K02759; EC 2.7.1.196, 2.7.1.205]
* LMOSLCC2540_0314: PTS system, IIB component [K02760; EC 2.7.1.196, 2.7.1.205]
* LMOSLCC2540_0388: PTS system, beta-glucoside-specific, IIB component [K02760; EC 2.7.1.196, 2.7.1.205]
* LMOSLCC2540_0873: PTS system, beta-glucoside-specific, IIB component [K02760; EC 2.7.1.196, 2.7.1.205]
* LMOSLCC2540_0914: PTS system, cellobiose-specific, IIB component [K02760; EC 2.7.1.196, 2.7.1.205]
* LMOSLCC2540_1092: putative PTS system, IIB component [K02760; EC 2.7.1.196, 2.7.1.205]
* LMOSLCC2540_1803: PTS system, beta-glucoside-specific, IIB component [K02760; EC 2.7.1.196, 2.7.1.205]
* LMOSLCC2540_2408: PTS system, cellobiose-specific, IIB component [K02760; EC 2.7.1.196, 2.7.1.205]
* LMOSLCC2540_2724: PTS system, beta-glucoside-specific, IIB component [K02760; EC 2.7.1.196, 2.7.1.205]
* LMOSLCC2540_2815: PTS system, cellobiose-specific, IIB component [K02760; EC 2.7.1.196, 2.7.1.205]
* LMOSLCC2540_2835: PTS system, beta-glucoside-specific, IIB component [K02760; EC 2.7.1.196, 2.7.1.205]
* LMOSLCC2540_0040: PTS system, beta-glucoside-specific, IIC component [K02761]
* LMOSLCC2540_0313: PTS system, IIC component [K02761]
* LMOSLCC2540_0387: PTS system, beta-glucoside-specific, IIC component [K02761]
* LMOSLCC2540_0874: PTS system, beta-glucoside-specific, IIC component [K02761]
* celB (LMOSLCC2540_0901): PTS system, cellobiose-specific, IIC component [K02761]
* LMOSLCC2540_0915: PTS system, cellobiose-specific, IIC component [K02761]
* LMOSLCC2540_2725: PTS system, beta-glucoside-specific, IIC component [K02761]
* LMOSLCC2540_2760: putative PTS system, cellobiose-specific, IIC component [K02761]
* LMOSLCC2540_2816: PTS system, cellobiose-specific, IIC component [K02761]
* LMOSLCC2540_2836: PTS system, beta-glucoside-specific, IIC component [K02761]
* LMOSLCC2540_0021: PTS system, fructose-specific, IIA component [K02793; EC 2.7.1.191]
* LMOSLCC2540_0783: PTS system, mannose-specific, IIA component [K02793; EC 2.7.1.191]
* LMOSLCC2540_2071: PTS system, mannose/fructose/sorbose family, IIA component [K02793; EC 2.7.1.191]
* manL (LMOSLCC2540_0104): PTS system, mannose-specific, IIAB component [K02794; EC 2.7.1.191]
* LMOSLCC2540_0023: putative PTS system, mannose-specific, IIC component [K02795]
* manM (LMOSLCC2540_0105): PTS system, mannose/fructose/sorbose family, IIC component [K02795]
* LMOSLCC2540_0781: PTS system, mannose specific, IIC component [K02795]
* LMOSLCC2540_0024: PTS system, mannose/fructose/sorbose family, IID component [K02796]
* manN (LMOSLCC2540_0106): PTS system, mannose/fructose/sorbose family, IID component [K02796]
* LMOSLCC2540_0780: PTS system, mannose specific, IID component [K02796]
* LMOSLCC2540_2076: PTS system, mannose/fructose/sorbose family, IIB component [K19507; EC 2.7.1.-]
* LMOSLCC2540_2075: PTS system, mannose/fructose/sorbose family, IIC component [K19508]
* LMOSLCC2540_2074: PTS system, mannose/fructose/sorbose family, IID component [K19509]
* LMOSLCC2540_0547: PTS system, glucitol/sorbitol-specific, IIA component [K02781; EC 2.7.1.198]
* LMOSLCC2540_0548: PTS system, glucitol/sorbitol-specific, IIBC component [K02782; EC 2.7.1.198]
* LMOSLCC2540_0549: PTS system, glucitol/sorbitol-specific, IIC component [K02783]
* LMOSLCC2540_0509: PTS system, IIA component [K02773; EC 2.7.1.200]
* LMOSLCC2540_2193: PTS system, galactitol-specific, IIB component [K02773; EC 2.7.1.200]
* LMOSLCC2540_2708: putative PTS system, galactitol-specific, IIA component [K02773; EC 2.7.1.200]
* LMOSLCC2540_0513: PTS system, galactitol-specific, IIB component [K02774; EC 2.7.1.200]
* LMOSLCC2540_2192: PTS system galactitol-specific enzyme IIB component [K02774; EC 2.7.1.200]
* LMOSLCC2540_2707: putative PTS system, galactitol-specific, IIB component [K02774; EC 2.7.1.200]
* LMOSLCC2540_0514: PTS system, galactitol-specific, IIC component [K02775]
* LMOSLCC2540_2191: PTS system, galactitol-specific, IIC component [K02775]
* LMOSLCC2540_2706: PTS system, galactitol-specific, IIC component [K02775]
* LMOSLCC2540_2691: PTS system, mannitol-specific, IIA component [K02821; EC 2.7.1.194]
* LMOSLCC2540_2690: PTS system, mannitol-specific, IIB component [K02822; EC 2.7.1.194]
* LMOSLCC2540_2689: putative PTS system, mannitol-specific, IIC component [K03475]
* LMOSLCC2540_0371: PTS system fructose-specific IIBC component [K02770; EC 2.7.1.202]
* LMOSLCC2540_0422: PTS system, fructose-specific IIC component [K02770; EC 2.7.1.202]
* LMOSLCC2540_0447: PTS system, fructose-specific, IIC component [K02770; EC 2.7.1.202]
* LMOSLCC2540_2232: PTS system, fructose-specific, IIC component [K02770; EC 2.7.1.202]
* fruA (LMOSLCC2540_2370): PTS system, fructose-specific, IIABC component [K02770; EC 2.7.1.202]
* LMOSLCC2540_2786: PTS system, fructose-specific, IIABC component [K02770; EC 2.7.1.202]
* LMOSLCC2540_0421: PTS system, fructose-specific IIB component [K02769; EC 2.7.1.202]
* LMOSLCC2540_0446: PTS system, fructose-specific, IIB component [K02769; EC 2.7.1.202]
* LMOSLCC2540_2233: PTS system, fructose-specific, IIB component [K02769; EC 2.7.1.202]
* LMOSLCC2540_0370: PTS fructose-specific enzyme IIA component [K02768; EC 2.7.1.202]
* LMOSLCC2540_0420: PTS system, fructose-specific IIA component [K02768; EC 2.7.1.202]
* LMOSLCC2540_0445: PTS system, fructose-specific, IIA component [K02768; EC 2.7.1.202]
* LMOSLCC2540_0637: putative PTS system, fructose-specific, IIA component [K02768; EC 2.7.1.202]
* LMOSLCC2540_2234: PTS system, fructose-specific, IIA component [K02768; EC 2.7.1.202]
* LMOSLCC2540_2190: fructose 1-phosphate kinase [K00882; EC 2.7.1.56]
* fruB (LMOSLCC2540_2371): fructose-1-phosphate kinase [K00882; EC 2.7.1.56]
